One subsystem of 1732.0 (lanl/friendlyNets), a genome-scale metabolic model of Eubacterium oxidoreducens: 3 reactions and 2 genes.
The model file names no subsystems; reactions are grouped by the subsystem or pathway that their identifiers have in BiGG, VMH, KEGG or MetaCyc, so a group may be only a fragment of its pathway.

- H2O + NAD + NH3 <=> Hydroxylamine + NADH + 2 H+ in the cytosol. ammonia:NAD+ oxidoreductase (EC 1.7.1.10, 1.7.99.1), encoded by SDB34175.1.
- N2 + 16 H2O + 16 ATP + 8 Reducedferredoxin => H2 + 16 ADP + 16 Phosphate + 2 NH3 + 6 H+ + 8 Oxidizedferredoxin in the cytosol. reduced ferredoxin:dinitrogen oxidoreductase (ATP-hydrolysing) (EC 1.18.6.1), encoded by SDB26958.1.
- Carbamate + 2 H+ => CO2 + NH3 in the cytosol. carbamate hydro-lyase (EC 3.5.1.110, 4.2.1.104), no gene assigned.

Subsystem: Nitrogen metabolism